NAD biosynthesis from 2-amino-3-carboxymuconate semialdehyde in an organism or community that the file does not name
Subsystem of BC (cumbof/muODE), a genome-scale metabolic model of an organism or community that the file does not name. It holds 6 reactions and 3 genes.

reaction | equation | compartment | EC | gene rule | PMID
rxn00105_c0: ATP:nicotinamide-nucleotide adenylyltransferase | ATP + Nicotinamide ribonucleotide <=> NAD + PPi | cytosol | 2.7.7.18 | CP022412_2_3524 | -
rxn02989_c0: rxn02989 | 2-Amino-3-carboxymuconate semialdehyde => H2O + Quinolinate | cytosol | - | - | -
rxn02402_c0: Nicotinate-nucleotide:pyrophosphate phosphoribosyltransferase (carboxylating) | H+ + PRPP + Quinolinate => CO2 + PPi + Nicotinate ribonucleotide | cytosol | 2.4.2.19 | CP022412_2_3159 | -
rxn02155_c0: ATP:nicotinamide-nucleotide adenylyltransferase | ATP + Nicotinate ribonucleotide <=> PPi + Deamido-NAD | cytosol | 2.7.7.18 | CP022412_2_3524 | -
rxn00138_c0: deamido-NAD+:ammonia ligase (AMP-forming) | ATP + NH3 + Deamido-NAD => 2 H+ + NAD + AMP + PPi | cytosol | 6.3.5.1 | CP022412_2_1948 | -
rxn00190_c0: Deamido-NAD+:L-glutamine amido-ligase (AMP-forming) | H2O + ATP + L-Glutamine + Deamido-NAD => 2 H+ + NAD + AMP + L-Glutamate + PPi | cytosol | 6.3.5.1 | CP022412_2_1948 | -

Genes: CP022412_2_3524, CP022412_2_1948, CP022412_2_3159